Atrazine degradation in Methylovorus sp. (strain SIP3-4)
Subsystem of Path2Models BMID000000141948, a genome-scale metabolic model of Methylovorus sp. (strain SIP3-4). It holds 4 reactions and 8 genes.
The model assigns no subsystems; reactions are grouped by the KEGG pathway of their KEGG reaction, so a group may be only a fragment of its pathway. Arrows are two-way because the pipeline did not curate directions.

1. Urea amidohydrolase, EC 3.5.1.5
   2 H(+) + urea + H2O ⇌ CO(2) + 2 NH4(+)  (intracellular)
   Genes: Msip34_0703 or Msip34_0704 or Msip34_0705 or MetaCyc_GHXQ_726_MONOMER or MetaCyc_GHXQ_727_MONOMER or MetaCyc_GHXQ_728_MONOMER

2. urea-1-carboxylate amidohydrolase, EC 3.5.1.54
   3 H(+) + urea-1-carboxylate + H2O ⇌ 2 CO(2) + 2 NH4(+)  (intracellular)
   Genes: MetaCyc_GHXQ_978_MONOMER

3. Deisopropylhydroxyatrazine aminohydrolase, EC 3.5.99.-
   H(+) + H2O + 4-amino-6-(ethylamino)-1,3,5-triazin-2-ol ⇌ NH4(+) + N-ethylammelide  (intracellular)

4. R05572, EC 3.8.1.-
   H2O + deisopropylatrazine ⇌ H(+) + Cl(-) + 4-amino-6-(ethylamino)-1,3,5-triazin-2-ol  (intracellular)
   Genes: MetaCyc_GHXQ_1722_MONOMER

Genes: Msip34_0703, Msip34_0704, Msip34_0705, MetaCyc_GHXQ_726_MONOMER, MetaCyc_GHXQ_727_MONOMER, MetaCyc_GHXQ_728_MONOMER, MetaCyc_GHXQ_1722_MONOMER, MetaCyc_GHXQ_978_MONOMER